AGORA2 Salmonella enterica subsp enterica serovar Enteritidis str 648901 39 2: Bile acid metabolism
Organism: Salmonella enterica subsp enterica serovar Enteritidis str 648901 39 2
3 reactions and 2 genes.

- Glycodeoxycholic Acid + H2O => deoxycholic acid + Glycine + H+ in the periplasm. Glycodeoxycholate hydrolysis by bile salt hydrolase (EC 3.5.1.24), periplasmatic, no gene assigned.
- 3alpha,7alpha,12alpha,24-Tetrahydroxy-5beta-cholestanoyl-CoA + NAD+ <=> 3alpha,7alpha,12alpha-trihydroxy-24-oxo-5beta-cholestan-26-oyl-CoA(4-) + H+ + NADH in the cytosol. rxn03289, encoded by SEEE1616_RS33930 or SEEE1616_RS44060.
- H2O + Taurodeoxycholic acid => deoxycholic acid + Taurine in the periplasm. Taurodeoxycholate hydrolysis by bile salt hydrolase (EC 3.5.1.24), periplasmatic, no gene assigned.